A KEGG organism pathway
Organism: Thermoanaerobacter sp. X513 (Prokaryotes > Bacteria > Clostridia > Thermoanaerobacter)
The steps and any description are KEGG's general ones. This genome's genes are matched to them by orthology.

Genes:
- Thet_1596: enolase [K01689; EC 4.2.1.11]
- Thet_1261: polyribonucleotide nucleotidyltransferase [K00962; EC 2.7.7.8]
- Thet_1553: ribonuclease R [K12573; EC 3.1.13.1]
- Thet_0124: transcription termination factor Rho [K03628]
- Thet_1275: metal dependent phosphohydrolase [K18682; EC 3.1.-.-]
- Thet_1409: RNA-metabolising metallo-beta-lactamase [K12574; EC 3.1.-.-]
- Thet_1716: 6-phosphofructokinase [K00850; EC 2.7.1.11]
- Thet_0856: chaperone protein DnaK [K04043]
- Thet_1887: Heat shock protein 70 [K04043]
- Thet_0566: chaperonin GroEL [K04077; EC 5.6.1.7]
- Thet_1286: RNA chaperone Hfq [K03666]
- Thet_0100: polynucleotide adenylyltransferase/metal dependent phosphohydrolase [K00970; EC 2.7.7.19]

This pathway is RNA degradation - Thermoanaerobacter sp. X513.
KEGG pathway thx03018
Class: Genetic Information Processing > Folding, sorting and degradation
